Cardiolipin Biosynthesis CL(13:0/a-13:0/i-15:0/a-17:0) (SMP0196336)

Organism: Homo sapiens
Category: Metabolite Pathway / Metabolic

Summary
Cardiolipin (CL) is an important component of the inner mitochondrial membrane where it constitutes about 20% of the total lipid composition. It is essential for the optimal function of numerous enzymes that are involved in mitochondrial energy metabolism (Wikipedia). Cardiolipin biosynthesis occurs mainly in the mitochondria, but there also exists an alternative synthesis route for CDP-diacylglycerol that takes place in the endoplasmic reticulum. This second route may supplement this pathway. All membrane-localized enzymes are coloured dark green in the image. First, dihydroxyacetone phosphate (or glycerone phosphate) from glycolysis is used by the cytosolic enzyme glycerol-3-phosphate dehydrogenase [NAD(+)] to synthesize sn-glycerol 3-phosphate. Second, the mitochondrial outer membrane enzyme glycerol-3-phosphate acyltransferase esterifies an acyl-group to the sn-1 position of sn-glycerol 3-phosphate to form 1-acyl-sn-glycerol 3-phosphate (lysophosphatidic acid or LPA). Third, the enzyme 1-acyl-sn-glycerol-3-phosphate acyltransferase converts LPA into phosphatidic acid (PA or 1,2-diacyl-sn-glycerol 3-phosphate) by esterifying an acyl-group to the sn-2 position of the glycerol backbone. PA is then transferred to the inner mitochondrial membrane to continue cardiolipin synthesis. Fourth, magnesium-dependent phosphatidate cytidylyltransferase catalyzes the conversion of PA into CDP-diacylglycerol. Fifth, CDP-diacylglycerol--glycerol-3-phosphate 3-phosphatidyltransferase synthesizes phosphatidylglycerophosphate (PGP). Sixth, phosphatidylglycerophosphatase and protein-tyrosine phosphatase dephosphorylates PGP to form phosphatidylglycerol (PG). Last, cardiolipin synthase catalyzes the synthesis of cardiolipin by transferring a phosphatidyl group from a second CDP-diacylglycerol to PG. It requires a divalent metal cation cofactor.

Reactions among these elements
1. Dihydroxyacetone phosphate + NADH => Glycerol 3-phosphate + NAD; catalysed by Glycerol-3-phosphate dehydrogenase [NAD(+)], cytoplasmic (GPD1)

Proteins
Glycerol-3-phosphate dehydrogenase [NAD(+)], cytoplasmic (GPD1, P21695); 1-Acyl-sn-glycerol-3-phosphate acyltransferase epsilon (AGPAT5, Q9NUQ2); Phosphatidate cytidylyltransferase 2 (CDS2, O95674); CDP-diacylglycerol--glycerol-3-phosphate 3-phosphatidyltransferase, mitochondrial (PGS1, Q32NB8); Phosphatidylglycerophosphatase and protein-tyrosine phosphatase 1 (PTPMT1, Q8WUK0); Cardiolipin synthase (CRLS1, Q9UJA2); Glycerol-3-phosphate acyltransferase

Genes in the diagram
GPAM

Metabolites
Anteisotridecanoyl-CoA; CDP-DG(i-15:0/a-17:0); Coenzyme A; Cytidine monophosphate; Cytidine triphosphate; Dihydroxyacetone phosphate; Glycerol 3-phosphate; Hydrogen Ion; NAD; NADH; PG(16:0/16:0); Phosphate; Pyrophosphate; Tridecanoyl-CoA; Water

References
PMID 16678169, PMID 21173190, PMID 22409430, PMID 18238778, PMID 16460752, PMID 24549054, PMID 7772607, PMID 14702039, PMID 17974005